Path2Models BMID000000140326: Valine, leucine and isoleucine degradation
Organism: Kosmotoga olearia (strain TBF 19.5.1)
14 reactions and 24 genes.
The model assigns no subsystems; reactions are grouped by the KEGG pathway of their KEGG reaction, so a group may be only a fragment of its pathway. Arrows are two-way because the pipeline did not curate directions.

1. Acetyl-CoA:acetyl-CoA C-acetyltransferase (MNXR341_i), EC 2.3.1.16, 2.3.1.9
   CoA + acetoacetyl-CoA(4-) <=> 2 acetyl-CoA(4-)  (intracellular)
   Genes: Kole_0598

2. (R)-Methylmalonyl-CoA CoA-carbonylmutase (MNXR3604_i), EC 5.4.99.2
   succinyl-CoA(5-) <=> (R)-methylmalonyl-CoA(5-)  (intracellular)
   Genes: Kole_1371 or Kole_1372

3. Methylmalonyl-CoA epimerase (MNXR3601_i), EC 5.1.99.1
   (R)-methylmalonyl-CoA(5-) <=> (S)-methylmalonyl-CoA(5-)  (intracellular)
   Genes: Kole_1369

4. L-Isoleucine:oxygen oxidoreductase (deaminating) (MNXR5949_i), EC 1.4.3.2
   H2O + L-isoleucine zwitterion + dioxygen <=> NH4(+) + hydrogen peroxide + (S)-3-methyl-2-oxovalerate  (intracellular)
   Genes: Kole_0349

5. L-Isoleucine:2-oxoglutarate aminotransferase (MNXR31743_i), EC 2.6.1.42, 2.6.1.67
   2-oxoglutarate + L-isoleucine zwitterion <=> (S)-3-methyl-2-oxovalerate + L-glutamate  (intracellular)
   Genes: Kole_0349

6. R07603 (MNXR60447_i), EC 1.2.4.4
   2 H(+) + (S)-3-methyl-2-oxovalerate + Thiamine diphosphate <=> CO(2) + 2-Methyl-1-hydroxybutyl-TPP  (intracellular)
   Genes: Kole_1390

7. R07604 (MNXR60448_i), EC 1.2.4.4
   H(+) + [Dihydrolipoyllysine-residue (2-methylpropanoyl)transferase] S-(2-methylbutanoyl)dihydrolipoyllysine + Thiamine diphosphate <=> 2-Methyl-1-hydroxybutyl-TPP + Enzyme N6-(lipoyl)lysine  (intracellular)
   Genes: Kole_1390

8. enzyme N6-(dihydrolipoyl)lysine:NAD+ oxidoreductase (MNXR60456_i), EC 1.8.1.4
   H(+) + NADH(2-) + Enzyme N6-(lipoyl)lysine <=> dihydrolipoylprotein + NAD(+)  (intracellular)
   Genes: Kole_1390 or Kole_0319 or Kole_0320 or Kole_1740 or Kole_1741 or Kole_2136 or Kole_2137 or Kole_2158 or Kole_2159 or Kole_2160 or Kole_2161 or Kole_0379 or Kole_0380 or Kole_0381 or Kole_0382

9. (S)-2-methylbutanoyl-CoA:enzyme N6-(dihydrolipoyl)lysine S-(2-methylbutanoyl)transferase (MNXR59455_i), EC 2.3.1.168
   dihydrolipoylprotein + 2-methylbutanoyl-CoA <=> CoA + [Dihydrolipoyllysine-residue (2-methylpropanoyl)transferase] S-(2-methylbutanoyl)dihydrolipoyllysine  (intracellular)
   Genes: Kole_1390

10. L-leucine:NAD+ oxidoreductase (deaminating) (MNXR5732_i), EC 1.4.1.9
   H(+) + NADH(2-) + NH4(+) + 4-methyl-2-oxopentanoate <=> L-leucine zwitterion + H2O + NAD(+)  (intracellular)
   Genes: Kole_0349

11. L-Leucine:2-oxoglutarate aminotransferase (MNXR31792_i), EC 2.6.1.42, 2.6.1.6, 2.6.1.67
   4-methyl-2-oxopentanoate + L-glutamate <=> L-leucine zwitterion + 2-oxoglutarate  (intracellular)
   Genes: Kole_0349 or MetaCyc_GHRV_365_MONOMER

12. L-Valine:2-oxoglutarate aminotransferase (MNXR32586_i), EC 2.6.1.42, 2.6.1.6
   3-methyl-2-oxobutanoate + L-glutamate <=> L-valine zwitterion + 2-oxoglutarate  (intracellular)
   Genes: Kole_0349

13. L-Valine:NAD+ oxidoreductase(deaminating) (MNXR14818_i), EC 1.4.1.23, 1.4.1.9
   H(+) + NADH(2-) + NH4(+) + 3-methyl-2-oxobutanoate <=> L-valine zwitterion + H2O + NAD(+)  (intracellular)
   Genes: Kole_0349

14. 3-methyl-2-oxobutanoate:ferredoxin oxidoreductase (decarboxylating;CoA-2-methylpropanoylating) (MNXR57134_i), EC 1.2.7.7
   H(+) + CO(2) + reduced ferredoxin + isobutyryl-CoA <=> CoA + oxidized ferredoxin + 3-methyl-2-oxobutanoate  (intracellular)
   Genes: MetaCyc_GHRV_395_MONOMER or MetaCyc_GHRV_2212_MONOMER or MetaCyc_GHRV_2214_MONOMER